One subsystem of 16bestgem Ectocarpus sp7, a genome-scale metabolic model of Ectocarpus: 3 reactions and 30 genes.

- ethanol + hydrogen peroxide → 2 H2O + acetaldehyde in the cytosol. RXN66-1, encoded by (Ec_07_001420_1) or (Ec_00_008220_1) or (Ec_00_008210_1) or (Ec_03_004060_1) or (Ec_05_003380_1 and Ec_00_008215_1 and Ec_26_000310_1 and Ec_02_000470_1 and Ec_11_003410_1 and Ec_00_008220_1 and Ec_00_010030_1 and Ec_00_008240_1).
- acetaldehyde + H2O + NAD+ → acetate + NADH + 2 H+ in the cytosol. aldehyde dehydrogenase (NAD+), encoded by (Ec_11_002450_1) or (Ec_19_004560_1 and Ec_19_004560_2 and Ec_23_003910_1) or (Ec_20_003790_1 and Ec_26_000920_1) or (Ec_12_008390_1) or (Ec_19_004560_1 and Ec_19_004560_2) or (Ec_20_003790_1) or (Ec_25_002580_1) or (Ec_26_000920_1) or (Ec_23_003910_1) or (Ec_20_001280_1) or (Ec_01_003210_1) or (Ec_06_003440_1) or (Ec_00_005920_1) or (Ec_10_006070_1).
- CoA + acetate + ATP ⇌ acetyl-CoA + diphosphate + AMP in the cytosol. Acetate:CoA ligase (AMP-forming), encoded by (Ec_01_001560_1) or (Ec_21_006210_1) or (Ec_04_001280_1) or (Ec_00_010980_1 and Ec_07_006170_1 and Ec_07_006170_2).

Subsystem: ethanol degradation IV